One subsystem of Model Exported from COBRA Toolbox (emilpaulitz/PCM), a genome-scale metabolic model of an organism or community that the file does not name: 4 reactions and 4 genes.

reaction | equation | compartment | EC | gene rule | PMID
Tetrahydrodipicolinate synthase | Pyruvate + Aspartate 4-semialdehyde + 0.0200998 prot_G00570 → H2O, water + H+, proton + (2S,4S)-4-Hydroxy-2,3,4,5-tetrahydrodipicolinate | chloroplast | 4.3.3.7 | ATZin9_2G45490 | -
DAP aminotransferase | H2O, water + Glutamate + H+, proton + 2,3,4,5-Tetrahydrodipicolinate + 0.614898 prot_G01061 → alpha-Ketoglutarate, 2-Oxoglutarate + Diaminopimelate | chloroplast | 2.6.1.83 | ATZin9_4G41060 | -
DAP decarboxylase | H+, proton + meso-Diaminopimelate + 0.79448 prot_G00915 → CO2, carbon dioxide + Lysine | chloroplast | 4.1.1.20 | ATZin9_3G23470 | -
DAP decarboxylase | H+, proton + meso-Diaminopimelate + 0.804402 prot_G01463 → CO2, carbon dioxide + Lysine | chloroplast | 4.1.1.20 | ATZin9_5G20070 | -

Genes: ATZin9_4G41060, ATZin9_3G23470, ATZin9_5G20070, ATZin9_2G45490

Subsystem: lysine synthesis